One subsystem of model (rangel10/tesis-repo), a genome-scale metabolic model of Saccharomyces cerevisiae S288C: 22 reactions and 29 genes.

reaction | equation | compartment | EC | gene rule | PMID
Enolase | D-Glycerate 2-phosphate <-> H2O + Phosphoenolpyruvate | cytosol | 4.2.1.11 | ERR2 [YPL281C] or ENO1 [YGR254W] or ENO2 [YHR174W] or ERR1 [YOR393W] or ERR3 [YMR323W] | -
Pyruvate kinase | ADP + H+ + Phosphoenolpyruvate -> ATP + Pyruvate | cytosol | 2.7.1.40 | CDC19 [YAL038W] or PYK2 [YOR347C] | -
Glucokinase | ATP + D-Glucose -> ADP + Beta D glucose 6 phosphate + H+ | cytosol | 2.7.1.2 | GLK1 [YCL040W] | -
Glucose 6 phosphate isomerase | D-Glucose 6-phosphate <-> Beta D glucose 6 phosphate | cytosol | 5.1.3.15, 5.3.1.9 | PGI1 [YBR196C] | -
Glucose 6 phosphate isomerase | Beta D glucose 6 phosphate <-> D-Fructose 6-phosphate | cytosol | 5.3.1.9 | PGI1 [YBR196C] | -
Phosphofructokinase | ATP + D-Fructose 6-phosphate -> ADP + D-Fructose 1,6-bisphosphate + H+ | cytosol | 2.7.1.11 | PFK1 [YGR240C] and PFK2 [YMR205C] | -
Fructose-bisphosphate aldolase | D-Fructose 1,6-bisphosphate <-> Dihydroxyacetone phosphate + Glyceraldehyde 3-phosphate | cytosol | 4.1.2.13 | FBA1 [YKL060C] | -
D Fructose 1 phosphate D glyceraldehyde 3 phosphate lyase | D-Fructose 1-phosphate <-> Dihydroxyacetone phosphate + D-Glyceraldehyde | cytosol | 4.1.2.13 | FBA1 [YKL060C] | -
Sedoheptulose 1,7-bisphosphate D-glyceraldehyde-3-phosphate-lyase | Sedoheptulose 1,7-bisphosphate <-> Dihydroxyacetone phosphate + D-Erythrose 4-phosphate | cytosol | 4.1.2, 4.1.2.13 | FBA1 [YKL060C] | -
Triose-phosphate isomerase | Dihydroxyacetone phosphate <-> Glyceraldehyde 3-phosphate | cytosol | 5.3.1.1 | TPI1 [YDR050C] | -
Glyceraldehyde-3-phosphate dehydrogenase | Glyceraldehyde 3-phosphate + NAD+ + Phosphate <-> 3-Phospho-D-glyceroyl phosphate + H+ + NADH | cytosol | 1.2.1.12, 1.2.1.59 | TDH1 [YJL052W] or TDH2 [YJR009C] or TDH3 [YGR192C] | -
Diphosphoglyceromutase | 3-Phospho-D-glyceroyl phosphate <-> 2 3 Disphospho D glycerate + H+ | cytosol | 5.4.2.4 | GPM1 [YKL152C] | -
Phosphoglycerate kinase | 3-Phospho-D-glycerate + ATP <-> 3-Phospho-D-glyceroyl phosphate + ADP | cytosol | 2.7.2.3 | PGK1 [YCR012W] | -
Glucose-6-phosphate isomerase | D-Glucose 6-phosphate <-> D-Fructose 6-phosphate | cytosol | 5.3.1.9 | PGI1 [YBR196C] | -
Hexokinase (D-glucose:ATP) | ATP + D-Glucose -> ADP + D-Glucose 6-phosphate + H+ | cytosol | 2.7.1.1, 2.7.1.2 | HXK1 [YFR053C] or HXK2 [YGL253W] or GLK1 [YCL040W] | -
Hexokinase (D-mannose:ATP) | ATP + D-Mannose -> ADP + H+ + D-Mannose 6-phosphate | cytosol | 2.7.1.1, 2.7.1.7 | HXK1 [YFR053C] or HXK2 [YGL253W] | -
Hexokinase (D-fructose:ATP) | ATP + D-Fructose -> ADP + D-Fructose 6-phosphate + H+ | cytosol | 2.7.1.1, 2.7.1.4 | HXK1 [YFR053C] or HXK2 [YGL253W] | -
Phosphofructokinase | ATP + D-Tagatose 6-phosphate -> ADP + H+ + D-Tagatose 1,6-biphosphate | cytosol | 2.7.1.11, 2.7.1.144, 2.7.1.56 | PFK1 [YGR240C] and PFK2 [YMR205C] | -
Phosphofructokinase (s7p) | ATP + Sedoheptulose 7-phosphate -> ADP + H+ + Sedoheptulose 1,7-bisphosphate | cytosol | 2.7.1, 2.7.1.11 | PFK1 [YGR240C] and PFK2 [YMR205C] | -
Phosphoglycerate mutase | D-Glycerate 2-phosphate <-> 3-Phospho-D-glycerate | cytosol | 5.4.2.1, 5.4.2.11, 5.4.2.12 | GPM1 [YKL152C] or GPM2 [YDL021W] or GPM3 [YOL056W] | -
Glycine cleavage complex  lipoamide   mitochondrial | Dihydrolipoamide + NAD+ -> H+ + Lipoamide + NADH | mitochondrion | 1.8.1, 1.8.1.4 | KGD1 [YIL125W] and KGD2 [YDR148C] and LPD1 [YFL018C] | -
Pyruvate dehydrogenase | CoA + NAD+ + Pyruvate -> Acetyl-CoA + CO2 + NADH | mitochondrion | 1.2.1, 1.2.1.51, 1.2.4.1 | (PDB1 [YBR221C] and PDA1 [YER178W]) and LAT1 [YNL071W] and LPD1 [YFL018C] and PDX1 [YGR193C] | -

Genes: GPM1, ERR2, ENO1, ENO2, ERR1, ERR3, GLK1, PGI1, TDH1, TDH2, TDH3, FBA1, HXK1, HXK2, PFK1, PFK2, PGK1, GPM2, GPM3, KGD1, KGD2, LPD1, PDB1, PDA1, LAT1, PDX1, TPI1, CDC19, PYK2

Subsystem: GlycolysisGluconeogenesis